AGORA 1.03 Clostridium cadaveris AGR2141: Glycerophospholipid metabolism (part 1 of 2)
Organism: Clostridium cadaveris AGR2141
178 reactions and 33 genes.

1. 14-methyl-hexa-decanoyl-ACP[acyl-carrier-protein] transferase
   14-methyl-hexa-decanoyl-ACP + CoA <-> acyl carrier protein + fa12coa,Anteiso-C17:0 CoA Anteisoheptadecanoyl-CoA  (cytosol)
   Genes: g.208696.CDS.1526

2. 2-methylbutanoyl-CoA[acyl-carrier-protein] transferase
   2-methylbutanoyl-CoA(4-) + acyl carrier protein <-> 2-methylbutanoyl-ACP,2-methylbutyryl-ACP + CoA  (cytosol)
   Genes: g.208696.CDS.1526

3. 12-methyl-tetra-decanoyl-ACP[acyl-carrier-protein] transferase
   12-methyl-tetra-decanoyl-ACP + CoA <-> acyl carrier protein + fa4coa,Anteiso-C15:0 CoA Anteisopentadecanoyl-CoA  (cytosol)
   Genes: g.208696.CDS.1526

4. 2-methylpropionyl-CoA[acyl-carrier-protein] transferase
   acyl carrier protein + isobutyryl-CoA(4-) <-> 2-methylpropionyl-ACP,isobutyryl-ACP + CoA  (cytosol)
   Genes: g.208696.CDS.1526

5. 14-methyl-pentadecanoyl-ACP[acyl-carrier-protein] transferase
   14-methyl-pentadecanoyl-ACP + CoA <-> acyl carrier protein + fa6coa,Iso-C16:0 CoA Isohexadecanoyl-CoA  (cytosol)
   Genes: g.208696.CDS.1526

6. 15-methyl-hexa-decanoyl-ACP[acyl-carrier-protein] transferase
   15-methyl-hexa-decanoyl-ACP + CoA <-> acyl carrier protein + fa11coa, Iso-C17:0 CoA Isoheptadecanoyl-CoA  (cytosol)
   Genes: g.208696.CDS.1526

7. 13-methyl-tetra-decanoyl-ACP[acyl-carrier-protein] transferase
   13-methyl-tetra-decanoyl-ACP + CoA <-> acyl carrier protein + fa3coa,Iso-C15:0 CoA Isopentadecanoyl-CoA  (cytosol)
   Genes: g.208696.CDS.1526

8. 12-methyl-tridecanoyl-ACP[acyl-carrier-protein] transferase
   12-methyl-tridecanoyl-ACP + CoA <-> acyl carrier protein + fa1coa,Iso-C14:0 CoA Isotetradecanoyl-CoA  (cytosol)
   Genes: g.208696.CDS.1526

9. 3-methylbutanoyl-CoA[acyl-carrier-protein] transferase
   acyl carrier protein + Isovaleryl-CoA <-> 3-methylbutanoyl-ACP,isovaleryl-ACP + CoA  (cytosol)
   Genes: g.208696.CDS.1526

10. hexadecanoyl-ACP[acyl-carrier-protein] transferase
   CoA + Palmitoyl-ACP (n-C16:0ACP) <-> acyl carrier protein + Palmitoyl-CoA (n-C16:0CoA)  (cytosol)
   Genes: g.208696.CDS.1526

11. stearyl-ACP[acyl-carrier-protein] transferase
   CoA + Octadecanoyl-ACP (n-C18:0ACP) <-> acyl carrier protein + Stearoyl-CoA (n-C18:0CoA)  (cytosol)
   Genes: g.208696.CDS.1526

12. tetradecanoyl-ACP[acyl-carrier-protein] transferase
   CoA + Myristoyl-ACP (n-C14:0ACP) <-> acyl carrier protein + Tetradecanoyl-CoA (n-C14:0CoA)  (cytosol)
   Genes: g.208696.CDS.1526

13. myristoyl-1-acylglycerol-3-phosphate O-acyltransferase
   1-tetradecanoyl-sn-glycerol 3-phosphate + Tetradecanoyl-CoA (n-C14:0CoA) -> CoA + 1,2-ditetradecanoyl-sn-glycerol 3-phosphate  (cytosol)
   Genes: g.208696.CDS.1393 or g.208696.CDS.591 or g.208696.CDS.3177

14. CDP-diacylglycerol synthetase (n-C14:0), EC 2.7.7.41
   CTP + H+ + 1,2-ditetradecanoyl-sn-glycerol 3-phosphate -> CDP-1,2-ditetradecanoylglycerol + Diphosphate  (cytosol)
   Genes: g.208696.CDS.1664

15. Phosphatidylglycerol synthase (n-C14:0)
   CDP-1,2-ditetradecanoylglycerol + Glycerol 3-phosphate -> CMP + H+ + Phosphatidylglycerophosphate (ditetradecanoyl, n-C14:0)  (cytosol)
   Genes: g.208696.CDS.2741 or g.208696.CDS.1639

16. Phosphatidylserine syntase (n-C14:0)
   CDP-1,2-ditetradecanoylglycerol + L-serine -> CMP + H+ + phosphatidylserine (ditetradecanoyl, n-C14:0)  (cytosol)
   Genes: g.208696.CDS.44

17. Phosphatidylserine decarboxylase (n-C14:0)
   H+ + phosphatidylserine (ditetradecanoyl, n-C14:0) -> CO2 + phosphatidylethanolamine (ditetradecanoyl, n-C14:0)  (cytosol)
   Genes: g.208696.CDS.2567

18. stearoyl-1-acylglycerol-3-phosphate O-acyltransferase
   1-octadecanoyl-sn-glycerol 3-phosphate + Stearoyl-CoA (n-C18:0CoA) -> CoA + 1,2-dioctadecanoyl-sn-glycerol 3-phosphate  (cytosol)
   Genes: g.208696.CDS.3177 or g.208696.CDS.591 or g.208696.CDS.1393

19. CDP-diacylglycerol synthetase (n-C18:0), EC 2.7.7.41
   CTP + H+ + 1,2-dioctadecanoyl-sn-glycerol 3-phosphate -> CDP-1,2-dioctadecanoylglycerol + Diphosphate  (cytosol)
   Genes: g.208696.CDS.1664

20. Phosphatidylglycerol synthase (n-C18:0), EC 2.7.8.5
   CDP-1,2-dioctadecanoylglycerol + Glycerol 3-phosphate -> CMP + H+ + Phosphatidylglycerophosphate (dioctadecanoyl, n-C18:0)  (cytosol)
   Genes: g.208696.CDS.1639 or g.208696.CDS.2741

21. phosphatidylglycerol phosphate phosphatase (n-C18:0), EC 3.1.3.27
   H2O + Phosphatidylglycerophosphate (dioctadecanoyl, n-C18:0) -> Phosphatidylglycerol (dioctadecanoyl, n-C18:0) + phosphate  (cytosol)
   Genes: unknown gene

22. stearoyl-cardiolipin synthase
   2 Phosphatidylglycerol (dioctadecanoyl, n-C18:0) <-> cardiolipin (tetraoctadecanoyl, n-C18:0) + Glycerol  (cytosol)
   Genes: g.208696.CDS.1961 or g.208696.CDS.364

23. myristoyl-cardiolipin synthase
   2 Phosphatidylglycerol (ditetradecanoyl, n-C14:0) <-> cardiolipin (tetratetradecanoyl, n-C14:0) + Glycerol  (cytosol)
   Genes: g.208696.CDS.1961 or g.208696.CDS.364

24. palmitoyl-cardiolipin synthase
   2 Phosphatidylglycerol (dihexadecanoyl, n-C16:0) <-> cardiolipin (tetrahexadecanoyl, n-C16:0) + Glycerol  (cytosol)
   Genes: g.208696.CDS.1961 or g.208696.CDS.364

25. anteisopentadecanoyl-cardiolipin synthase
   2 Phosphatidylglycerol (12-methyl-tetradecanoyl, anteiso-C15) <-> cardiolipin (12-methyl-tetradecanoyl, anteiso-C15) + Glycerol  (cytosol)
   Genes: g.208696.CDS.364 or g.208696.CDS.1961

26. anteisoheptadecanoyl-cardiolipin synthase
   2 Phosphatidylglycerol (14-methyl-hexadecanoyl, anteiso-C17) <-> cardiolipin (14-methyl-hexadecanoyl, anteiso-C17) + Glycerol  (cytosol)
   Genes: g.208696.CDS.364 or g.208696.CDS.1961

27. isotetradecanoyl-cardiolipin synthase
   2 Phosphatidylglycerol (12-methyltridecanoyl, iso-C14) <-> cardiolipin (12-methyl-tridecanoyl, iso-C14) + Glycerol  (cytosol)
   Genes: g.208696.CDS.364 or g.208696.CDS.1961

28. isopentadecanoyl-cardiolipin synthase
   2 Phosphatidylglycerol (13-methyltetradecanoyl, iso-C15) <-> cardiolipin (13-methyl-tetradecanoyl, iso-C15) + Glycerol  (cytosol)
   Genes: g.208696.CDS.364 or g.208696.CDS.1961

29. isohexadecanoyl-cardiolipin synthase
   2 Phosphatidylglycerol (14-methylpentadecanoyl, iso-C16) <-> cardiolipin (14-methyl-pentadecanoyl, iso-C16) + Glycerol  (cytosol)
   Genes: g.208696.CDS.1961 or g.208696.CDS.364

30. isoheptadecanoyl-cardiolipin synthase
   2 Phosphatidylglycerol (15-methyl-hexadecanoyl, iso-C17) <-> cardiolipin (15-methyl-hexadecanoyl, iso-C17) + Glycerol  (cytosol)
   Genes: g.208696.CDS.364 or g.208696.CDS.1961

31. Glycerol Kinase, EC 2.7.1.30
   ATP + Glycerol -> ADP + Glycerol 3-phosphate + H+  (cytosol)
   Genes: g.208696.CDS.2158 or g.208696.CDS.2181

32. glycerol-3-phosphate acyltransferase (C12:0), EC 2.3.1.15
   Dodecanoyl-ACP (n-C12:0ACP) + Glycerol 3-phosphate -> 1-acyl-sn-glycerol 3-phosphate(2-) + acyl carrier protein  (cytosol)
   Genes: unknown gene and g.208696.CDS.1150

33. 1-tetradecanoyl-sn-glycerol 3-phosphate O-acyltransferase (n-C12:0), EC 2.3.1.51
   1-acyl-sn-glycerol 3-phosphate(2-) + Dodecanoyl-ACP (n-C12:0ACP) -> acyl carrier protein + 1,2-didodecanoyl-sn-glycerol 3-phosphate  (cytosol)
   Genes: g.208696.CDS.1393 or g.208696.CDS.3177 or g.208696.CDS.591

34. CDP-diacylglycerol synthetase (n-C12:0), EC 2.7.7.41
   CTP + H+ + 1,2-didodecanoyl-sn-glycerol 3-phosphate -> CDP-1,2-didodecanoylglycerol + Diphosphate  (cytosol)
   Genes: g.208696.CDS.1664

35. Phosphatidylglycerol synthase (n-C12:0), EC 2.7.8.5
   CDP-1,2-didodecanoylglycerol + Glycerol 3-phosphate -> CMP + H+ + Phosphatidylglycerophosphate (didodecanoyl, n-C12:0)  (cytosol)
   Genes: g.208696.CDS.1639 or g.208696.CDS.2741

36. Phosphatidylserine syntase (n-C12:0), EC 2.7.8.8
   CDP-1,2-didodecanoylglycerol + L-serine -> CMP + H+ + phosphatidylserine (didodecanoyl, n-C12:0)  (cytosol)
   Genes: g.208696.CDS.44

37. Phosphatidylserine decarboxylase (n-C12:0), EC 4.1.1.65
   H+ + phosphatidylserine (didodecanoyl, n-C12:0) -> CO2 + phosphatidylethanolamine (didodecanoyl, n-C12:0)  (cytosol)
   Genes: g.208696.CDS.2567

38. Lysophospholipase L1 (2-acylglycerophosphotidate, n-C12:0)
   1-acyl-sn-glycerol 3-phosphate(2-) + H2O -> laurate + Glycerol 3-phosphate + H+  (cytosol)
   Genes: g.208696.CDS.1142 or g.208696.CDS.2060

39. glycerol-3-phosphate acyltransferase (C14:0), EC 2.3.1.15
   Glycerol 3-phosphate + Myristoyl-ACP (n-C14:0ACP) -> 1-tetradecanoyl-sn-glycerol 3-phosphate + acyl carrier protein  (cytosol)
   Genes: unknown gene and g.208696.CDS.1150

40. 1-tetradecanoyl-sn-glycerol 3-phosphate O-acyltransferase (n-C14:0), EC 2.3.1.51
   1-tetradecanoyl-sn-glycerol 3-phosphate + Myristoyl-ACP (n-C14:0ACP) -> acyl carrier protein + 1,2-ditetradecanoyl-sn-glycerol 3-phosphate  (cytosol)
   Genes: g.208696.CDS.1393 or g.208696.CDS.591 or g.208696.CDS.3177

41. Lysophospholipase L1 (2-acylglycerophosphotidate, n-C14:0)
   1-tetradecanoyl-sn-glycerol 3-phosphate + H2O -> Glycerol 3-phosphate + H+ + tetradecanoate (n-C14:0)  (cytosol)
   Genes: g.208696.CDS.1142 or g.208696.CDS.2060

42. glycerol-3-phosphate acyltransferase (C14:1), EC 2.3.1.15
   Glycerol 3-phosphate + cis-tetradec-7-enoyl-[acyl-carrier protein] (n-C14:1) -> 1-tetradec-7-enoyl-sn-glycerol 3-phosphate + acyl carrier protein  (cytosol)
   Genes: unknown gene and g.208696.CDS.1150

43. 1-tetradec-7-enoyl-sn-glycerol 3-phosphate O-acyltransferase (n-C14:1), EC 2.3.1.51
   1-tetradec-7-enoyl-sn-glycerol 3-phosphate + cis-tetradec-7-enoyl-[acyl-carrier protein] (n-C14:1) -> acyl carrier protein + 1,2-ditetradec-7-enoyl-sn-glycerol 3-phosphate  (cytosol)
   Genes: g.208696.CDS.1393 or g.208696.CDS.3177 or g.208696.CDS.591

44. CDP-diacylglycerol synthetase (n-C14:1), EC 2.7.7.41
   CTP + H+ + 1,2-ditetradec-7-enoyl-sn-glycerol 3-phosphate -> CDP-1,2-ditetradec-7-enoylglycerol + Diphosphate  (cytosol)
   Genes: g.208696.CDS.1664

45. Phosphatidylglycerol synthase (n-C14:1)
   CDP-1,2-ditetradec-7-enoylglycerol + Glycerol 3-phosphate -> CMP + H+ + Phosphatidylglycerophosphate (ditetradec-7-enoyl, n-C14:1)  (cytosol)
   Genes: g.208696.CDS.1639 or g.208696.CDS.2741

46. Phosphatidylserine syntase (n-C14:1)
   CDP-1,2-ditetradec-7-enoylglycerol + L-serine -> CMP + H+ + phosphatidylserine (ditetradec-7-enoyl, n-C14:1)  (cytosol)
   Genes: g.208696.CDS.44

47. Phosphatidylserine decarboxylase (n-C14:1)
   H+ + phosphatidylserine (ditetradec-7-enoyl, n-C14:1) -> CO2 + phosphatidylethanolamine (ditetradec-7-enoyl, n-C14:1)  (cytosol)
   Genes: g.208696.CDS.2567

48. Lysophospholipase L1 (2-acylglycerophosphotidate, n-C14:1)
   1-tetradec-7-enoyl-sn-glycerol 3-phosphate + H2O -> Glycerol 3-phosphate + H+ + tetradecenoate (n-C14:1)  (cytosol)
   Genes: g.208696.CDS.2060 or g.208696.CDS.1142

49. glycerol-3-phosphate acyltransferase (C16:0), EC 2.3.1.15
   Glycerol 3-phosphate + Palmitoyl-ACP (n-C16:0ACP) -> 1-hexadecanoyl-sn-glycerol 3-phosphate + acyl carrier protein  (cytosol)
   Genes: g.208696.CDS.1150 and unknown gene

50. palmitoyl-1-acylglycerol-3-phosphate O-acyltransferase
   1-hexadecanoyl-sn-glycerol 3-phosphate + Palmitoyl-CoA (n-C16:0CoA) -> CoA + 1,2-dihexadecanoyl-sn-glycerol 3-phosphate  (cytosol)
   Genes: g.208696.CDS.1393 or g.208696.CDS.591 or g.208696.CDS.3177

51. CDP-diacylglycerol synthetase (n-C16:0), EC 2.7.7.41
   CTP + H+ + 1,2-dihexadecanoyl-sn-glycerol 3-phosphate -> CDP-1,2-dihexadecanoylglycerol + Diphosphate  (cytosol)
   Genes: g.208696.CDS.1664

52. Phosphatidylglycerol synthase (n-C16:0), EC 2.7.8.5
   CDP-1,2-dihexadecanoylglycerol + Glycerol 3-phosphate -> CMP + H+ + Phosphatidylglycerophosphate (dihexadecanoyl, n-C16:0)  (cytosol)
   Genes: g.208696.CDS.1639 or g.208696.CDS.2741

53. Phosphatidylserine syntase (n-C16:0), EC 2.7.8.8
   CDP-1,2-dihexadecanoylglycerol + L-serine -> CMP + H+ + phosphatidylserine (dihexadecanoyl, n-C16:0)  (cytosol)
   Genes: g.208696.CDS.44

54. Phosphatidylserine decarboxylase (n-C16:0), EC 4.1.1.65
   H+ + phosphatidylserine (dihexadecanoyl, n-C16:0) -> CO2 + phosphatidylethanolamine (dihexadecanoyl, n-C16:0)  (cytosol)
   Genes: g.208696.CDS.2567

55. 1-hexadecanoyl-sn-glycerol 3-phosphate O-acyltransferase (n-C16:0), EC 2.3.1.51
   1-hexadecanoyl-sn-glycerol 3-phosphate + Palmitoyl-ACP (n-C16:0ACP) -> acyl carrier protein + 1,2-dihexadecanoyl-sn-glycerol 3-phosphate  (cytosol)
   Genes: g.208696.CDS.3177 or g.208696.CDS.591 or g.208696.CDS.1393

56. Lysophospholipase L1 (2-acylglycerophosphotidate, n-C16:0)
   1-hexadecanoyl-sn-glycerol 3-phosphate + H2O -> Glycerol 3-phosphate + H+ + Hexadecanoate (n-C16:0)  (cytosol)
   Genes: g.208696.CDS.1142 or g.208696.CDS.2060

57. glycerol-3-phosphate acyltransferase (C16:1), EC 2.3.1.15
   Glycerol 3-phosphate + cis-hexadec-9-enoyl-[acyl-carrier protein] (n-C16:1) -> 1-hexadec-9-enoyl-sn-glycerol 3-phosphate + acyl carrier protein  (cytosol)
   Genes: unknown gene and g.208696.CDS.1150

58. 1-hexadec-7-enoyl-sn-glycerol 3-phosphate O-acyltransferase (n-C16:1), EC 2.3.1.51
   1-hexadec-9-enoyl-sn-glycerol 3-phosphate + cis-hexadec-9-enoyl-[acyl-carrier protein] (n-C16:1) -> acyl carrier protein + 1,2-dihexadec-9-enoyl-sn-glycerol 3-phosphate  (cytosol)
   Genes: g.208696.CDS.591 or g.208696.CDS.3177 or g.208696.CDS.1393

59. CDP-diacylglycerol synthetase (n-C16:1), EC 2.7.7.41
   CTP + H+ + 1,2-dihexadec-9-enoyl-sn-glycerol 3-phosphate -> CDP-1,2-dihexadec-9-enoylglycerol + Diphosphate  (cytosol)
   Genes: g.208696.CDS.1664

60. Phosphatidylglycerol synthase (n-C16:1), EC 2.7.8.5
   CDP-1,2-dihexadec-9-enoylglycerol + Glycerol 3-phosphate -> CMP + H+ + Phosphatidylglycerophosphate (dihexadec-9-enoyl, n-C16:1)  (cytosol)
   Genes: g.208696.CDS.1639 or g.208696.CDS.2741

61. Phosphatidylserine syntase (n-C16:1), EC 2.7.8.8
   CDP-1,2-dihexadec-9-enoylglycerol + L-serine -> CMP + H+ + phosphatidylserine (dihexadec-9-enoyl, n-C16:1)  (cytosol)
   Genes: g.208696.CDS.44

62. Phosphatidylserine decarboxylase (n-C16:1), EC 4.1.1.65
   H+ + phosphatidylserine (dihexadec-9-enoyl, n-C16:1) -> CO2 + phosphatidylethanolamine (dihexadec-9enoyl, n-C16:1)  (cytosol)
   Genes: g.208696.CDS.2567

63. Lysophospholipase L1 (2-acylglycerophosphotidate, n-C16:1)
   1-hexadec-9-enoyl-sn-glycerol 3-phosphate + H2O -> Glycerol 3-phosphate + H+ + Hexadecenoate (n-C16:1)  (cytosol)
   Genes: g.208696.CDS.2060 or g.208696.CDS.1142

64. glycerol-3-phosphate acyltransferase (C18:0), EC 2.3.1.15
   Glycerol 3-phosphate + Octadecanoyl-ACP (n-C18:0ACP) -> 1-octadecanoyl-sn-glycerol 3-phosphate + acyl carrier protein  (cytosol)
   Genes: unknown gene and g.208696.CDS.1150

65. 1-octadecanoyl-sn-glycerol 3-phosphate O-acyltransferase (n-C18:0), EC 2.3.1.51
   1-octadecanoyl-sn-glycerol 3-phosphate + Octadecanoyl-ACP (n-C18:0ACP) -> acyl carrier protein + 1,2-dioctadecanoyl-sn-glycerol 3-phosphate  (cytosol)
   Genes: g.208696.CDS.1393 or g.208696.CDS.3177 or g.208696.CDS.591

66. Lysophospholipase L1 (2-acylglycerophosphotidate, n-C18:0)
   1-octadecanoyl-sn-glycerol 3-phosphate + H2O -> Glycerol 3-phosphate + H+ + octadecanoate (n-C18:0)  (cytosol)
   Genes: g.208696.CDS.1142 or g.208696.CDS.2060

67. glycerol-3-phosphate acyltransferase (C18:1), EC 2.3.1.15
   Glycerol 3-phosphate + cis-octadec-11-enoyl-[acyl-carrier protein] (n-C18:1) -> 1-octadec-11-enoyl-sn-glycerol 3-phosphate + acyl carrier protein  (cytosol)
   Genes: unknown gene and g.208696.CDS.1150

68. 1-octadec-7-enoyl-sn-glycerol 3-phosphate O-acyltransferase (n-C18:1), EC 2.3.1.51
   1-octadec-11-enoyl-sn-glycerol 3-phosphate + cis-octadec-11-enoyl-[acyl-carrier protein] (n-C18:1) -> acyl carrier protein + 1,2-dioctadec-11-enoyl-sn-glycerol 3-phosphate  (cytosol)
   Genes: g.208696.CDS.1393 or g.208696.CDS.3177 or g.208696.CDS.591

69. CDP-diacylglycerol synthetase (n-C18:1), EC 2.7.7.41
   CTP + H+ + 1,2-dioctadec-11-enoyl-sn-glycerol 3-phosphate -> CDP-1,2-dioctadec-11-enoylglycerol + Diphosphate  (cytosol)
   Genes: g.208696.CDS.1664

70. Phosphatidylglycerol synthase (n-C18:1), EC 2.7.8.5
   CDP-1,2-dioctadec-11-enoylglycerol + Glycerol 3-phosphate -> CMP + H+ + Phosphatidylglycerophosphate (dioctadec-11-enoyl, n-C18:1)  (cytosol)
   Genes: g.208696.CDS.2741 or g.208696.CDS.1639

71. Phosphatidylserine syntase (n-C18:1), EC 2.7.8.8
   CDP-1,2-dioctadec-11-enoylglycerol + L-serine -> CMP + H+ + phosphatidylserine (dioctadec-11-enoyl, n-C18:1)  (cytosol)
   Genes: g.208696.CDS.44

72. Phosphatidylserine decarboxylase (n-C18:1), EC 4.1.1.65
   H+ + phosphatidylserine (dioctadec-11-enoyl, n-C18:1) -> CO2 + phosphatidylethanolamine (dioctadec-11-enoyl, n-C18:1)  (cytosol)
   Genes: g.208696.CDS.2567

73. Lysophospholipase L1 (2-acylglycerophosphotidate, n-C18:1)
   1-octadec-11-enoyl-sn-glycerol 3-phosphate + H2O -> Glycerol 3-phosphate + H+ + octadecenoate (n-C18:1)  (cytosol)
   Genes: g.208696.CDS.1142 or g.208696.CDS.2060

74. anteisopentadecanoyl-glycerol-3-phosphate O-acyltransferase
   fa4coa,Anteiso-C15:0 CoA Anteisopentadecanoyl-CoA + Glycerol 3-phosphate + H+ -> 1-anteisopentadecanoyl-sn-glycerol 3-phosphate (12-methyl-tetradecanoyl, anteiso-C15) + CoA  (cytosol)
   Genes: g.208696.CDS.1150 and unknown gene

75. anteisopentadecanoyl-1-acylglycerol-3-phosphate O-acyltransferase
   1-anteisopentadecanoyl-sn-glycerol 3-phosphate (12-methyl-tetradecanoyl, anteiso-C15) + fa4coa,Anteiso-C15:0 CoA Anteisopentadecanoyl-CoA -> CoA + H+ + 1,2-dianteisopentadecanoyl-sn-glycerol 3-phosphate (12-methyl-tetradecanoyl, anteiso-C15)  (cytosol)
   Genes: g.208696.CDS.3177 or g.208696.CDS.591 or g.208696.CDS.1393

76. anteisopentadecanoyl-phosphatidate cytidylyltransferase
   CTP + H+ + 1,2-dianteisopentadecanoyl-sn-glycerol 3-phosphate (12-methyl-tetradecanoyl, anteiso-C15) -> CDP-1,2-dianteisopentadecanoylglycerol (12-methyl-tetradecanoyl, anteiso-C15) + Diphosphate  (cytosol)
   Genes: g.208696.CDS.1664

77. anteisopentadecanoyl-CDPdiacylglycerolsn-glycerol-3-phosphate 3-phosphatidyltransferase
   CDP-1,2-dianteisopentadecanoylglycerol (12-methyl-tetradecanoyl, anteiso-C15) + Glycerol 3-phosphate -> CMP + H+ + Phosphatidylglycerophosphate (12-methyl-tetradecanoyl, anteiso-C15)  (cytosol)
   Genes: g.208696.CDS.2741 or g.208696.CDS.1639

78. anteisopentadecanoyl-CDPdiacylglycerol-serine O-phosphatidyltransferase
   CDP-1,2-dianteisopentadecanoylglycerol (12-methyl-tetradecanoyl, anteiso-C15) + L-serine -> CMP + H+ + Phosphatidylserine (12-methyl-tetradecanoyl, anteiso-C15)  (cytosol)
   Genes: g.208696.CDS.44

79. anteisopentadecanoyl-phosphatidylserine decarboxylase
   H+ + Phosphatidylserine (12-methyl-tetradecanoyl, anteiso-C15) -> CO2 + Phosphatidylethanolamine (12-methyl-tetradecanoyl, anteiso-C15)  (cytosol)
   Genes: g.208696.CDS.2567

80. anteisoheptadecanoyl-glycerol-3-phosphate O-acyltransferase
   fa12coa,Anteiso-C17:0 CoA Anteisoheptadecanoyl-CoA + Glycerol 3-phosphate -> 1-anteisoheptadecanoyl-sn-glycerol 3-phosphate (14-methyl-hexadecanoyl, anteiso-C17) + CoA  (cytosol)
   Genes: g.208696.CDS.1150 and unknown gene

81. anteisoheptadecanoyl-1-acylglycerol-3-phosphate O-acyltransferase
   1-anteisoheptadecanoyl-sn-glycerol 3-phosphate (14-methyl-hexadecanoyl, anteiso-C17) + fa12coa,Anteiso-C17:0 CoA Anteisoheptadecanoyl-CoA -> CoA + 1,2-dianteisoheptadecanoyl-sn-glycerol 3-phosphate (14-methyl-hexadecanoyl, anteiso-C17)  (cytosol)
   Genes: g.208696.CDS.1393 or g.208696.CDS.3177 or g.208696.CDS.591

82. anteisoheptadecanoyl-phosphatidate cytidylyltransferase
   CTP + H+ + 1,2-dianteisoheptadecanoyl-sn-glycerol 3-phosphate (14-methyl-hexadecanoyl, anteiso-C17) -> CDP-1,2-dianteisoheptadecanoylglycerol (14-methyl-hexadecanoyl, anteiso-C17) + Diphosphate  (cytosol)
   Genes: g.208696.CDS.1664

83. anteisoheptadecanoyl-CDPdiacylglycerolsn-glycerol-3-phosphate 3-phosphatidyltransferase
   CDP-1,2-dianteisoheptadecanoylglycerol (14-methyl-hexadecanoyl, anteiso-C17) + Glycerol 3-phosphate -> CMP + H+ + Phosphatidylglycerophosphate (14-methyl-hexadecanoyl, anteiso-C17)  (cytosol)
   Genes: g.208696.CDS.2741 or g.208696.CDS.1639

84. anteisoheptadecanoyl-Phosphatidylglycerophosphate phosphohydrolase
   H2O + Phosphatidylglycerophosphate (14-methyl-hexadecanoyl, anteiso-C17) -> Phosphatidylglycerol (14-methyl-hexadecanoyl, anteiso-C17) + phosphate  (cytosol)
   Genes: unknown gene

85. anteisoheptadecanoyl-CDPdiacylglycerol-serine O-phosphatidyltransferase
   CDP-1,2-dianteisoheptadecanoylglycerol (14-methyl-hexadecanoyl, anteiso-C17) + L-serine -> CMP + H+ + Phosphatidylserine (14-methyl-hexadecanoyl, anteiso-C17)  (cytosol)
   Genes: g.208696.CDS.44

86. anteisoheptadecanoyl-phosphatidylserine decarboxylase
   H+ + Phosphatidylserine (14-methyl-hexadecanoyl, anteiso-C17) -> CO2 + Phosphatidylethanolamine (14-methyl-hexadecanoyl, anteiso-C17)  (cytosol)
   Genes: g.208696.CDS.2567

87. anteisoheptadecanoyl-phosphatidic acid phosphatase
   H2O + 1,2-dianteisoheptadecanoyl-sn-glycerol 3-phosphate (14-methyl-hexadecanoyl, anteiso-C17) -> 1,2-Dianteisoheptadecanoyl-sn-glycerol + phosphate  (cytosol)

88. anteisoheptadecanoyl-UDP-glucosyltransferase (monoglucosyl)
   1,2-Dianteisoheptadecanoyl-sn-glycerol + UDPglucose <-> H+ + Monoglucosyl-1,2 dianteisoheptadecanoylglycerol + UDP  (cytosol)
   Genes: g.208696.CDS.794 or g.208696.CDS.1671

89. anteisoheptadecanoyl-UDP-glucosyltransferase (diglucosyl)
   Monoglucosyl-1,2 dianteisoheptadecanoylglycerol + UDPglucose <-> Diglucosyl-1,2 dianteisoheptadecanoylglycerol + H+ + UDP  (cytosol)
   Genes: g.208696.CDS.1671 or g.208696.CDS.794

90. anteisoheptadecanoyl-Diacylglycerol kinase
   1,2-Dianteisoheptadecanoyl-sn-glycerol + ATP -> ADP + H+ + 1,2-dianteisoheptadecanoyl-sn-glycerol 3-phosphate (14-methyl-hexadecanoyl, anteiso-C17)  (cytosol)
   Genes: g.208696.CDS.1699